Pathway: Glycerolipid metabolism - Haemophilus influenzae PittGG (nontypeable)
KEGG pathway hiq00561
Organism: Haemophilus influenzae PittGG (nontypeable) (Prokaryotes > Bacteria > other Gammaproteobacteria > Haemophilus)
Genes are placed on KEGG's reference pathway by orthology. The organism may not use every step.
Only part of this genome's gene assignments is listed here.
Class: Metabolism > Lipid metabolism

Reactions:
sn-Glycerol 3-phosphate => 1-Acyl-sn-glycerol 3-phosphate. sn-Glycerol 3-phosphate + Acyl-CoA <=> 1-Acyl-sn-glycerol 3-phosphate + CoA (R00851, EC 2.3.1.15). Catalysed by glycerol-3-phosphate O-acyltransferase: CGSHiGG_07235.
1-Acyl-sn-glycerol 3-phosphate => Phosphatidate. Phosphatidate + CoA <=> 1-Acyl-sn-glycerol 3-phosphate + Acyl-CoA (R02241, EC 2.3.1.51). Catalysed by 1-acyl-sn-glycerol-3-phosphate acyltransferase: CGSHiGG_07135.
Glycerol => sn-Glycerol 3-phosphate. ATP + Glycerol <=> ADP + sn-Glycerol 3-phosphate (R00847, EC 2.7.1.30). Catalysed by glycerol kinase: glpK (CGSHiGG_06745).
Acyl phosphate + sn-Glycerol 3-phosphate => 1-Acyl-sn-glycerol 3-phosphate. Acyl phosphate + sn-Glycerol 3-phosphate <=> 1-Acyl-sn-glycerol 3-phosphate + Orthophosphate (R12241, EC 2.3.1.275). Catalysed by acyl phosphate:glycerol-3-phosphate acyltransferase: CGSHiGG_04120.
1,2-Diacyl-sn-glycerol => Phosphatidate. ATP + 1,2-Diacyl-sn-glycerol <=> ADP + Phosphatidate (R02240, EC 2.7.1.107). Catalysed by diacylglycerol kinase (ATP): CGSHiGG_04475.
